L-isoleucine biosynthesis I (from threonine) in an organism or community that the file does not name
Subsystem of filtered-Reactions.tbl (DriesClose/Validation-PaRMMoSaHN), a genome-scale metabolic model of an organism or community that the file does not name. It holds 23 reactions and 10 genes.

reaction | equation | compartment | EC | gene rule | PMID
rxn00165_c0: L-serine ammonia-lyase | L-Serine => Pyruvate + NH3 | cytosol | 4.3.1.17, 4.2.1.13 | EGBHEG_21715 | -
rxn00003_c0: pyruvate:pyruvate acetaldehydetransferase (decarboxylating) | H+ + 2 Pyruvate => CO2 + ALCTT | cytosol | 2.2.1.6, 4.1.3.18 | EGBHEG_04425 or EGBHEG_05630 or EGBHEG_09930 or EGBHEG_23935 | -
rxn02185_c0: 2-Acetolactate pyruvate-lyase (carboxylating) | ALCTT + TPP <=> Pyruvate + 2-Hydroxyethyl-ThPP | cytosol | 2.2.1.6, 4.1.3.18 | EGBHEG_04425 or EGBHEG_05630 or EGBHEG_09930 or EGBHEG_23935 | -
rxn00011_c0: pyruvate:thiamin diphosphate acetaldehydetransferase (decarboxylating) | H+ + Pyruvate + TPP => CO2 + 2-Hydroxyethyl-ThPP | cytosol | 2.2.1.6, 4.1.3.18 | EGBHEG_04425 or EGBHEG_05630 or EGBHEG_09930 or EGBHEG_23935 | -
rxn03194_c0: (S)-2-Aceto-2-hydroxybutanoate pyruvate-lyase (carboxylating) | 2-Hydroxyethyl-ThPP + 2-Oxobutyrate <=> TPP + 2-Aceto-2-hydroxybutanoate | cytosol | 2.2.1.6, 4.1.3.18 | EGBHEG_04425 or EGBHEG_05630 or EGBHEG_09930 or EGBHEG_23935 | -
rxn15491_c0: (S)-2-Acetolactate pyruvate-lyase (carboxylating) | TPP + (2S)-2-hydroxy-2-methyl-3-oxobutanoate <=> Pyruvate + 2-Hydroxyethyl-ThPP | cytosol | 2.2.1.6, 4.1.3.18 | EGBHEG_04425 or EGBHEG_05630 or EGBHEG_09930 or EGBHEG_23935 | -
rxn08043_c0: pyruvate:2-oxobutanoate acetaldehydetransferase (decarboxylating) | H+ + Pyruvate + 2-Oxobutyrate => CO2 + 2-Aceto-2-hydroxybutanoate | cytosol | 2.2.1.6, 4.1.3.18 | EGBHEG_04425 or EGBHEG_05630 or EGBHEG_09930 or EGBHEG_23935 | -
rxn03436_c0: (S)-2-Aceto-2-hydroxybutanoate:NADP+ oxidoreductase (isomerizing) | 2-Aceto-2-hydroxybutanoate <=> (R)-3-Hydroxy-3-methyl-2-oxopentanoate | cytosol | 1.1.1.86, 1.1.1.89 | EGBHEG_23930 | -
rxn03435_c0: (R)-2,3-Dihydroxy-3-methylpentanoate:NADP+ oxidoreductase (isomerizing) | NADP + 2,3-Dihydroxy-3-methylvalerate <=> H+ + NADPH + (R)-3-Hydroxy-3-methyl-2-oxopentanoate | cytosol | 1.1.1.86, 1.1.1.89 | EGBHEG_23930 | -
rxn08764_c0: ketol-acid reductoisomerase (2-Acetolactate) | H+ + NADPH + 2-Aceto-2-hydroxybutanoate <=> NADP + 2,3-Dihydroxy-3-methylvalerate | cytosol | 1.1.1.86, 1.1.1.89 | EGBHEG_23930 | -
rxn03437_c0: (R)-2,3-Dihydroxy-3-methylpentanoate hydro-lyase | 2,3-Dihydroxy-3-methylvalerate => H2O + 3MOP | cytosol | 4.2.1.9 | EGBHEG_10775 or EGBHEG_10935 or EGBHEG_21435 | -
rxn01575_c0: L-Isoleucine:2-oxoglutarate aminotransferase | 2-Oxoglutarate + L-Isoleucine <=> L-Glutamate + 3MOP | cytosol | 2.6.1.42 | EGBHEG_18735 | -
rxn00806_c0: L-Leucine:2-oxoglutarate aminotransferase | 2-Oxoglutarate + L-Leucine <=> L-Glutamate + 4MOP | cytosol | 2.6.1.42 | EGBHEG_18735 | -
rxn00903_c0: L-Valine:2-oxoglutarate aminotransferase | 2-Oxoglutarate + L-Valine <=> L-Glutamate + 3-Methyl-2-oxobutanoate | cytosol | 2.6.1.42 | EGBHEG_18735 | -
rxn09889_c0: dihydroxy-acid dehydratase (2,3-dihydroxy-3-methylpentanoate) | 2,3-Dihydroxy-3-methylvalerate => H2O + (R)-2-Oxo-3-methylpentanoate | cytosol | 4.2.1.9 | EGBHEG_10775 or EGBHEG_10935 or EGBHEG_21435 | -
rxn15021_c0: pyruvate:pyruvate acetaldehydetransferase (decarboxylating) | H+ + 2 Pyruvate => CO2 + (2S)-2-hydroxy-2-methyl-3-oxobutanoate | cytosol | 2.2.1.6, 4.1.3.18 | EGBHEG_04425 or EGBHEG_05630 or EGBHEG_09930 or EGBHEG_23935 | -
rxn15466_c0: (R)-2,3-Dihydroxy-3-methylbutanoate:NADP+ oxidoreductase (isomerizing) | NADP + (2R)-2,3-dihydroxy-3-methylbutanoate <=> H+ + NADPH + (2S)-2-hydroxy-2-methyl-3-oxobutanoate | cytosol | 1.1.1.86, 1.1.1.89 | EGBHEG_23930 | -
rxn15511_c0: (S)-2-Acetolactate methylmutase | (2S)-2-hydroxy-2-methyl-3-oxobutanoate <=> 2-Oxo-3-hydroxyisovalerate | cytosol | 1.1.1.86, 1.1.1.89 | EGBHEG_23930 | -
rxn03068_c0: (R)-2,3-Dihydroxy-3-methylbutanoate:NADP+ oxidoreductase (isomerizing) | NADP + 2,3-Dihydroxy-isovalerate <=> H+ + NADPH + 2-Oxo-3-hydroxyisovalerate | cytosol | 1.1.1.86, 1.1.1.89 | EGBHEG_23930 | -
rxn02186_c0: 2,3-Dihydroxy-3-methylbutanoate:NADP+ oxidoreductase (isomerizing) | H+ + ALCTT + NADPH => NADP + 2,3-Dihydroxy-isovalerate | cytosol | 1.1.1.86, 1.1.1.89 | EGBHEG_23930 | -
rxn00898_c0: 2,3-Dihydroxy-3-methylbutanoate hydro-lyase | 2,3-Dihydroxy-isovalerate => H2O + 3-Methyl-2-oxobutanoate | cytosol | 4.2.1.9 | EGBHEG_10775 or EGBHEG_10935 or EGBHEG_21435 | -
rxn00737_c0: L-threonine ammonia-lyase (2-oxobutanoate-forming) | L-Threonine => NH3 + 2-Oxobutyrate | cytosol | 4.3.1.19, 4.2.1.16 | EGBHEG_21715 | -
rxn15467_c0: (R)-2,3-Dihydroxy-3-methylbutanoate hydro-lyase | (2R)-2,3-dihydroxy-3-methylbutanoate => H2O + 3-Methyl-2-oxobutanoate | cytosol | 4.2.1.9 | EGBHEG_10775 or EGBHEG_10935 or EGBHEG_21435 | -

Genes: EGBHEG_04425, EGBHEG_05630, EGBHEG_09930, EGBHEG_23935, EGBHEG_21715, EGBHEG_18735, EGBHEG_10775, EGBHEG_10935, EGBHEG_21435, EGBHEG_23930